Fatty acid synthesis in Streptococcus agalactiae GB00909
Subsystem of AGORA2 Streptococcus agalactiae GB00909, a genome-scale metabolic model of Streptococcus agalactiae GB00909, version 2.01. It holds 120 reactions and 9 genes.

1. 10-methyl-undecanoyl-ACPmalonyl-[acyl-carrier-protein] C-acyltransferase (decarboxylating), EC 2.3.1.41
   10-methyl-undecanoyl-ACP + H+ + Malonyl-[acyl-carrier protein] → 12-methyl-3-oxo-tridecanoyl-ACP + acyl carrier protein + CO2  (cytosol)
   Genes: (SAG0355_RS112120 or SAG0355_RS113570) and SAG0355_RS112145

2. 12-methyl-3-oxo-tridecanoyl-ACPNADP+ oxidoreductase, EC 1.1.1.100
   12-methyl-3-oxo-tridecanoyl-ACP + H+ + NADPH ⇌ 12-methyl-3-hydroxy-tridecanoyl-ACP + NADP+  (cytosol)
   Genes: SAG0355_RS112125 or SAG0355_RS113535

3. 12-methyl-tridecanoyl-ACPmalonyl-[acyl-carrier-protein] C-acyltransferase (decarboxylating), EC 2.3.1.41
   12-methyl-tridecanoyl-ACP + H+ + Malonyl-[acyl-carrier protein] → 14-methyl-3-oxo-pentadecanoyl-ACP + acyl carrier protein + CO2  (cytosol)
   Genes: SAG0355_RS112145 and (SAG0355_RS113570 or SAG0355_RS112120)

4. 14-methyl-3-oxo-pentadecanoyl-ACPNADP+ oxidoreductase, EC 1.1.1.100
   14-methyl-3-oxo-pentadecanoyl-ACP + H+ + NADPH ⇌ 14-methyl-3-hydroxy-pentadecanoyl-ACP + NADP+  (cytosol)
   Genes: SAG0355_RS112125 or SAG0355_RS113535

5. 2-methylpropionyl-ACPmalonyl-[acyl-carrier-protein] C-acyltransferase (decarboxylating), EC 2.3.1.41
   2-methylpropionyl-ACP,isobutyryl-ACP + H+ + Malonyl-[acyl-carrier protein] → 4-methyl-3-oxo-pentanoyl-ACP + acyl carrier protein + CO2  (cytosol)
   Genes: (SAG0355_RS112120 or SAG0355_RS113570) and SAG0355_RS112145

6. 4-methyl-3-oxo-pentanoyl-ACPNADP+ oxidoreductase, EC 1.1.1.100
   4-methyl-3-oxo-pentanoyl-ACP + H+ + NADPH ⇌ 4-methyl-3-hydroxy-pentanoyl-ACP + NADP+  (cytosol)
   Genes: SAG0355_RS113535 or SAG0355_RS112125

7. 3-methylbutanoyl-ACPmalonyl-[acyl-carrier-protein] C-acyltransferase (decarboxylating), EC 2.3.1.41
   3-methylbutanoyl-ACP,isovaleryl-ACP + H+ + Malonyl-[acyl-carrier protein] → 5-methyl-3-oxo-hexanoyl-ACP + acyl carrier protein + CO2  (cytosol)
   Genes: (SAG0355_RS112120 or SAG0355_RS113570) and SAG0355_RS112145

8. 5-methyl-3-oxo-hexanoyl-ACPNADP+ oxidoreductase, EC 1.1.1.100
   5-methyl-3-oxo-hexanoyl-ACP + H+ + NADPH ⇌ 5-methyl-3-hydroxy-hexanoyl-ACP + NADP+  (cytosol)
   Genes: SAG0355_RS112125 or SAG0355_RS113535

9. 5-methyl-3-hydroxy-hexanoyl-ACP hydro-lyase, EC 4.2.1.59
   5-methyl-3-hydroxy-hexanoyl-ACP → 5-methyl-trans-hex-2-enoyl-ACP + H2O  (cytosol)

10. 5mthex2eACP[c][e]:nad[c]P+ oxidoreductase (A-specific), EC 1.3.1.10
   5-methyl-trans-hex-2-enoyl-ACP + H+ + NADPH → 5-methyl-hexanoyl-ACP + NADP+  (cytosol)

11. 5-methyl-hexanoyl-ACPmalonyl-[acyl-carrier-protein] C-acyltransferase (decarboxylating), EC 2.3.1.41
   5-methyl-hexanoyl-ACP + H+ + Malonyl-[acyl-carrier protein] → 7-methyl-3-oxo-octanoyl-ACP + acyl carrier protein + CO2  (cytosol)
   Genes: (SAG0355_RS112120 or SAG0355_RS113570) and SAG0355_RS112145

12. 7-methyl-3-oxo-octanoyl-ACPNADP+ oxidoreductase, EC 1.1.1.100
   7-methyl-3-oxo-octanoyl-ACP + H+ + NADPH ⇌ 7-methyl-3-hydroxy-octanoyl-ACP + NADP+  (cytosol)
   Genes: SAG0355_RS113535 or SAG0355_RS112125

13. 7-methyl-3-hydroxy-octanoyl-ACP hydro-lyase, EC 4.2.1.59
   7-methyl-3-hydroxy-octanoyl-ACP → 7-methyl-trans-oct-2-enoyl-ACP + H2O  (cytosol)

14. 7mtoct2eACP[c][e]:nad[c]P+ oxidoreductase (A-specific), EC 1.3.1.10
   7-methyl-trans-oct-2-enoyl-ACP + H+ + NADPH → 7-methyl-octanoyl-ACP + NADP+  (cytosol)

15. 7-methyl-octanoyl-ACPmalonyl-[acyl-carrier-protein] C-acyltransferase (decarboxylating), EC 2.3.1.41
   7-methyl-octanoyl-ACP + H+ + Malonyl-[acyl-carrier protein] → 9-methyl-3-oxo-decanoyl-ACP + acyl carrier protein + CO2  (cytosol)
   Genes: (SAG0355_RS113570 or SAG0355_RS112120) and SAG0355_RS112145

16. 9-methyl-3-oxo-decanoyl-ACPNADP+ oxidoreductase, EC 1.1.1.100
   9-methyl-3-oxo-decanoyl-ACP + H+ + NADPH ⇌ 9-methyl-3-hydroxy-decanoyl-ACP + NADP+  (cytosol)
   Genes: SAG0355_RS112125 or SAG0355_RS113535

17. 9-methyl-3-hydroxy-decanoyl-ACP hydro-lyase, EC 4.2.1.59
   9-methyl-3-hydroxy-decanoyl-ACP → 9-methyl-trans-dec-2-enoyl-ACP + H2O  (cytosol)

18. 9-methyl-trans-dec-2-enoyl-ACPNAD+ oxidoreductase (A-specific), EC 1.3.1.9
   9-methyl-trans-dec-2-enoyl-ACP + H+ + NADH → 9-methyl-decanoyl-ACP + NAD+  (cytosol)

19. 9-methyl-decanoyl-ACPmalonyl-[acyl-carrier-protein] C-acyltransferase (decarboxylating), EC 2.3.1.41
   9-methyl-decanoyl-ACP + H+ + Malonyl-[acyl-carrier protein] → 11-methyl-3-oxo-dodecanoyl-ACP + acyl carrier protein + CO2  (cytosol)
   Genes: SAG0355_RS112145 and (SAG0355_RS112120 or SAG0355_RS113570)

20. 11-methyl-3-oxo-dodecanoyl-ACPNADP+ oxidoreductase, EC 1.1.1.100
   11-methyl-3-oxo-dodecanoyl-ACP + H+ + NADPH ⇌ 11-methyl-3-hydroxy-dodecanoyl-ACP + NADP+  (cytosol)
   Genes: SAG0355_RS112125 or SAG0355_RS113535

21. 11-methyl-3-hydroxy-dodecanoyl-ACP hydro-lyase, EC 4.2.1.59
   11-methyl-3-hydroxy-dodecanoyl-ACP → 11-methyl-trans-dodec-2-enoyl-ACP + H2O  (cytosol)

22. 11-methyl-trans-dodec-2-enoyl-ACPNAD+ oxidoreductase (A-specific), EC 1.3.1.9
   11-methyl-trans-dodec-2-enoyl-ACP + H+ + NADH → 11-methyl-dodecanoyl-ACP + NAD+  (cytosol)

23. 11-methyl-dodecanoyl-ACPmalonyl-[acyl-carrier-protein] C-acyltransferase (decarboxylating), EC 2.3.1.41
   11-methyl-dodecanoyl-ACP + H+ + Malonyl-[acyl-carrier protein] → 13-methyl-3-oxo-tetra-decanoyl-ACP + acyl carrier protein + CO2  (cytosol)
   Genes: SAG0355_RS112145 and (SAG0355_RS112120 or SAG0355_RS113570)

24. 13-methyl-3-oxo-tetra-decanoyl-ACPNADP+ oxidoreductase, EC 1.1.1.100
   13-methyl-3-oxo-tetra-decanoyl-ACP + H+ + NADPH ⇌ 13-methyl-3-hydroxy-tetra-decanoyl-ACP + NADP+  (cytosol)
   Genes: SAG0355_RS112125 or SAG0355_RS113535

25. 13-methyl-3-hydroxy-tetra-decanoyl-ACP hydro-lyase, EC 4.2.1.59
   13-methyl-3-hydroxy-tetra-decanoyl-ACP → 13-methyl-trans-tetra-dec-2-enoyl-ACP + H2O  (cytosol)

26. 13-methyl-trans-tetra-dec-2-enoyl-ACPNAD+ oxidoreductase (A-specific), EC 1.3.1.9
   13-methyl-trans-tetra-dec-2-enoyl-ACP + H+ + NADH → 13-methyl-tetra-decanoyl-ACP + NAD+  (cytosol)

27. 13-methyl-tetra-decanoyl-ACPmalonyl-[acyl-carrier-protein] C-acyltransferase (decarboxylating), EC 2.3.1.41
   13-methyl-tetra-decanoyl-ACP + H+ + Malonyl-[acyl-carrier protein] → 15-methyl-3-oxo-hexa-decanoyl-ACP + acyl carrier protein + CO2  (cytosol)
   Genes: (SAG0355_RS112120 or SAG0355_RS113570) and SAG0355_RS112145

28. 15-methyl-3-oxo-hexa-decanoyl-ACPNADP+ oxidoreductase, EC 1.1.1.100
   15-methyl-3-oxo-hexa-decanoyl-ACP + H+ + NADPH ⇌ 15-methyl-3-hydroxy-hexa-decanoyl-ACP + NADP+  (cytosol)
   Genes: SAG0355_RS112125 or SAG0355_RS113535

29. 15-methyl-3-hydroxy-hexa-decanoyl-ACP hydro-lyase, EC 4.2.1.59
   15-methyl-3-hydroxy-hexa-decanoyl-ACP → 15-methyl-trans-hexa-dec-2-enoyl-ACP + H2O  (cytosol)

30. 15mtpalm2eACP[c][e]:nad[c]P+ oxidoreductase (A-specific), EC 1.3.1.10
   15-methyl-trans-hexa-dec-2-enoyl-ACP + H+ + NADPH → 15-methyl-hexa-decanoyl-ACP + NADP+  (cytosol)

31. 4-methyl-3-oxo-hexanoyl-ACPmalonyl-[acyl-carrier-protein] C-acyltransferase (decarboxylating), EC 2.3.1.41
   2-methylbutanoyl-ACP,2-methylbutyryl-ACP + H+ + Malonyl-[acyl-carrier protein] → 4-methyl-3-oxo-hexanoyl-ACP + acyl carrier protein + CO2  (cytosol)
   Genes: (SAG0355_RS113570 or SAG0355_RS112120) and SAG0355_RS112145

32. 4-methyl-3-oxo-hexanoyl-ACPNADP+ oxidoreductase, EC 1.1.1.100
   4-methyl-3-oxo-hexanoyl-ACP + H+ + NADPH ⇌ 4-methyl-3-hydroxy-hexanoyl-ACP + NADP+  (cytosol)
   Genes: SAG0355_RS112125 or SAG0355_RS113535

33. 4-methyl-3-hydroxy-hexanoyl-ACP hydro-lyase, EC 4.2.1.59
   4-methyl-3-hydroxy-hexanoyl-ACP → 4-methyl-trans-hex-2-enoyl-ACP + H2O  (cytosol)

34. 4mthex2eACP[c][e]:nad[c]P+ oxidoreductase (A-specific), EC 1.3.1.10
   4-methyl-trans-hex-2-enoyl-ACP + H+ + NADPH → 4-methyl-hexanoyl-ACP + NADP+  (cytosol)

35. 4-methyl-hexanoyl-ACPmalonyl-[acyl-carrier-protein] C-acyltransferase (decarboxylating), EC 2.3.1.41
   4-methyl-hexanoyl-ACP + H+ + Malonyl-[acyl-carrier protein] → 6-methyl-3-oxo-octanoyl-ACP + acyl carrier protein + CO2  (cytosol)
   Genes: (SAG0355_RS113570 or SAG0355_RS112120) and SAG0355_RS112145

36. 6-methyl-3-oxo-octanoyl-ACPNADP+ oxidoreductase, EC 1.1.1.100
   6-methyl-3-oxo-octanoyl-ACP + H+ + NADPH ⇌ 6-methyl-3-hydroxy-octanoyl-ACP + NADP+  (cytosol)
   Genes: SAG0355_RS113535 or SAG0355_RS112125

37. 6-methyl-3-hydroxy-octanoyl-ACP hydro-lyase, EC 4.2.1.59
   6-methyl-3-hydroxy-octanoyl-ACP → 6-methyl-trans-oct-2-enoyl-ACP + H2O  (cytosol)

38. 6-methyl-trans-oct-2-enoyl-ACPNAD+ oxidoreductase (A-specific), EC 1.3.1.9
   6-methyl-trans-oct-2-enoyl-ACP + H+ + NADH → 6-methyl-octanoyl-ACP + NAD+  (cytosol)

39. 6-methyl-octanoyl-ACPmalonyl-[acyl-carrier-protein] C-acyltransferase (decarboxylating), EC 2.3.1.41
   6-methyl-octanoyl-ACP + H+ + Malonyl-[acyl-carrier protein] → 8-methyl-3-oxo-decanoyl-ACP + acyl carrier protein + CO2  (cytosol)
   Genes: (SAG0355_RS112120 or SAG0355_RS113570) and SAG0355_RS112145

40. 8-methyl-3-oxo-decanoyl-ACPNADP+ oxidoreductase, EC 1.1.1.100
   8-methyl-3-oxo-decanoyl-ACP + H+ + NADPH ⇌ 8-methyl-3-hydroxy-decanoyl-ACP + NADP+  (cytosol)
   Genes: SAG0355_RS112125 or SAG0355_RS113535

41. 8-methyl-3-hydroxy-decanoyl-ACP hydro-lyase, EC 4.2.1.59
   8-methyl-3-hydroxy-decanoyl-ACP → 8-methyl-trans-dec-2-enoyl-ACP + H2O  (cytosol)

42. 8-methyl-trans-dec-2-enoyl-ACPNAD+ oxidoreductase (A-specific), EC 1.3.1.9
   8-methyl-trans-dec-2-enoyl-ACP + H+ + NADH → 8-methyl-decanoyl-ACP + NAD+  (cytosol)

43. 8-methyl-decanoyl-ACPmalonyl-[acyl-carrier-protein] C-acyltransferase (decarboxylating), EC 2.3.1.41
   8-methyl-decanoyl-ACP + H+ + Malonyl-[acyl-carrier protein] → 10-methyl-3-oxo-dodecanoyl-ACP + acyl carrier protein + CO2  (cytosol)
   Genes: SAG0355_RS112145 and (SAG0355_RS112120 or SAG0355_RS113570)

44. 10-methyl-3-oxo-dodecanoyl-ACPNADP+ oxidoreductase, EC 1.1.1.100
   10-methyl-3-oxo-dodecanoyl-ACP + H+ + NADPH ⇌ 10-methyl-3-hydroxy-dodecanoyl-ACP + NADP+  (cytosol)
   Genes: SAG0355_RS112125 or SAG0355_RS113535

45. 10-methyl-3-hydroxy-dodecanoyl-ACP hydro-lyase, EC 4.2.1.59
   10-methyl-3-hydroxy-dodecanoyl-ACP → 10-methyl-trans-dodec-2-enoyl-ACP + H2O  (cytosol)

46. 10mtddec2eACP[c][e]:nad[c]P+ oxidoreductase (A-specific), EC 1.3.1.10
   10-methyl-trans-dodec-2-enoyl-ACP + H+ + NADPH → 10-methyl-dodecanoyl-ACP + NADP+  (cytosol)

47. 10-methyl-dodecanoyl-ACPmalonyl-[acyl-carrier-protein] C-acyltransferase (decarboxylating), EC 2.3.1.41
   10-methyl-dodecanoyl-ACP + H+ + Malonyl-[acyl-carrier protein] → 12-methyl-3-oxo-tetra-decanoyl-ACP + acyl carrier protein + CO2  (cytosol)
   Genes: SAG0355_RS112145 and (SAG0355_RS113570 or SAG0355_RS112120)

48. 12-methyl-3-oxo-tetra-decanoyl-ACPNADP+ oxidoreductase, EC 1.1.1.100
   12-methyl-3-oxo-tetra-decanoyl-ACP + H+ + NADPH ⇌ 12-methyl-3-hydroxy-tetra-decanoyl-ACP + NADP+  (cytosol)
   Genes: SAG0355_RS113535 or SAG0355_RS112125

49. 12-methyl-3-hydroxy-tetra-decanoyl-ACP hydro-lyase, EC 4.2.1.59
   12-methyl-3-hydroxy-tetra-decanoyl-ACP → 12-methyl-trans-tetra-dec-2-enoyl-ACP + H2O  (cytosol)

50. 12-methyl-trans-tetra-dec-2-enoyl-ACPNAD+ oxidoreductase (A-specific), EC 1.3.1.9
   12-methyl-trans-tetra-dec-2-enoyl-ACP + H+ + NADH → 12-methyl-tetra-decanoyl-ACP + NAD+  (cytosol)

51. 12-methyl-tetra-decanoyl-ACPmalonyl-[acyl-carrier-protein] C-acyltransferase (decarboxylating), EC 2.3.1.41
   12-methyl-tetra-decanoyl-ACP + H+ + Malonyl-[acyl-carrier protein] → 14-methyl-3-oxo-hexa-decanoyl-ACP + acyl carrier protein + CO2  (cytosol)
   Genes: (SAG0355_RS112120 or SAG0355_RS113570) and SAG0355_RS112145

52. 14-methyl-3-oxo-hexa-decanoyl-ACPNADP+ oxidoreductase, EC 1.1.1.100
   14-methyl-3-oxo-hexa-decanoyl-ACP + H+ + NADPH ⇌ 14-methyl-3-hydroxy-hexa-decanoyl-ACP + NADP+  (cytosol)
   Genes: SAG0355_RS112125 or SAG0355_RS113535

53. 14-methyl-3-hydroxy-hexa-decanoyl-ACP hydro-lyase, EC 4.2.1.59
   14-methyl-3-hydroxy-hexa-decanoyl-ACP → 14-methyl-trans-hexa-dec-2-enoyl-ACP + H2O  (cytosol)

54. 14mtpalm2eACP[c][e]:nad[c]P+ oxidoreductase (A-specific), EC 1.3.1.10
   14-methyl-trans-hexa-dec-2-enoyl-ACP + H+ + NADPH → 14-methyl-hexa-decanoyl-ACP + NADP+  (cytosol)

55. 4-methyl-pentanoyl-ACPmalonyl-[acyl-carrier-protein] C-acyltransferase (decarboxylating), EC 2.3.1.41
   4-methyl-pentanoyl-ACP + H+ + Malonyl-[acyl-carrier protein] → 6-methyl-3-oxo-heptanoyl-ACP + acyl carrier protein + CO2  (cytosol)
   Genes: (SAG0355_RS112120 or SAG0355_RS113570) and SAG0355_RS112145

56. 6-methyl-3-oxo-heptanoyl-ACPNADP+ oxidoreductase, EC 1.1.1.100
   6-methyl-3-oxo-heptanoyl-ACP + H+ + NADPH ⇌ 6-methyl-3-hydroxy-heptanoyl-ACP + NADP+  (cytosol)
   Genes: SAG0355_RS113535 or SAG0355_RS112125

57. 6-methyl-heptanoyl-ACPmalonyl-[acyl-carrier-protein] C-acyltransferase (decarboxylating), EC 2.3.1.41
   6-methyl-heptanoyl-ACP + H+ + Malonyl-[acyl-carrier protein] → 8-methyl-3-oxo-nonanoyl-ACP + acyl carrier protein + CO2  (cytosol)
   Genes: SAG0355_RS112145 and (SAG0355_RS113570 or SAG0355_RS112120)

58. 8-methyl-3-oxo-nonanoyl-ACPNADP+ oxidoreductase, EC 1.1.1.100
   8-methyl-3-oxo-nonanoyl-ACP + H+ + NADPH ⇌ 8-methyl-3-hydroxy-nonanoyl-ACP + NADP+  (cytosol)
   Genes: SAG0355_RS113535 or SAG0355_RS112125

59. 8-methyl-nonanoyl-ACPmalonyl-[acyl-carrier-protein] C-acyltransferase (decarboxylating), EC 2.3.1.41
   8-methyl-nonanoyl-ACP + H+ + Malonyl-[acyl-carrier protein] → 10-methyl-3-oxo-undecanoyl-ACP + acyl carrier protein + CO2  (cytosol)
   Genes: SAG0355_RS112145 and (SAG0355_RS113570 or SAG0355_RS112120)

60. 10-methyl-3-oxo-undecanoyl-ACPNADP+ oxidoreductase, EC 1.1.1.100
   10-methyl-3-oxo-undecanoyl-ACP + H+ + NADPH ⇌ 10-methyl-3-hydroxy-undecanoyl-ACP + NADP+  (cytosol)
   Genes: SAG0355_RS112125 or SAG0355_RS113535

61. 3-hydroxyacyl-CoA dehydratase (3-hydroxyisobutyryl-CoA), EC 4.2.1.17
   2-Methylprop-2-enoyl-CoA + H2O → (S)-3-Hydroxyisobutyryl-CoA  (cytosol)
   Genes: WP_000667365.1

62. 2-Methylprop-2-enoyl-CoA (2-Methylbut-2-enoyl-CoA), EC 4.2.1.17
   2-methylcrotonoyl-CoA(4-) + H2O ⇌ (2S,3S)-3-hydroxy-2-methylbutanoyl-CoA(4-)  (cytosol)
   Genes: WP_000667365.1

63. 3-hydroxyacyl-CoA dehydrogenase (2-Methylacetoacetyl-CoA), EC 1.1.1.35
   (2S,3S)-3-hydroxy-2-methylbutanoyl-CoA(4-) + NAD+ ⇌ 2-methylacetoacetyl-CoA(4-) + H+ + NADH  (cytosol)
   Genes: (SAG0355_RS112990 and unknown gene) or SAG0355_RS112990

64. Fatty-Acid- Coenzyme A Ligase (Tetradecanoate), EC 6.2.1.3
   ATP + CoA + tetradecanoate (n-C14:0) → AMP + Diphosphate + Tetradecanoyl-CoA (n-C14:0CoA)  (cytosol)
   Genes: WP_000894037.1 or SAG0355_RS117020

65. C160 Fatty Acid Activation, EC 6.2.1.3
   ATP + CoA + Hexadecanoate (n-C16:0) → AMP + Palmitoyl-CoA (n-C16:0CoA) + Diphosphate  (cytosol)
   Genes: SAG0355_RS117020 or WP_000894037.1

66. Fatty-Acid- Coenzyme A Ligase (Hexadecenoate)
   ATP + CoA + Hexadecenoate (n-C16:1) ⇌ AMP + Hexadecenoyl-CoA (n-C16:1CoA) + Diphosphate  (cytosol)
   Genes: SAG0355_RS117020 or WP_000894037.1

67. C180 Fatty Acid Activation, EC 6.2.1.3
   ATP + CoA + octadecanoate (n-C18:0) → AMP + Diphosphate + Stearoyl-CoA (n-C18:0CoA)  (cytosol)
   Genes: WP_000894037.1 or SAG0355_RS117020

68. C181 Fatty Acid Activation, EC 6.2.1.3
   ATP + CoA + octadecenoate (n-C18:1) → AMP + Octadecenoyl-CoA (n-C18:1CoA) + Diphosphate  (cytosol)
   Genes: SAG0355_RS117020 or WP_000894037.1

69. fatty-acid--CoA ligase (ANTEISO15), EC 6.2.1.3
   ATP + CoA + Fatty acid (Anteiso-C15:0) ⇌ fa4coa,Anteiso-C15:0 CoA Anteisopentadecanoyl-CoA + AMP + Diphosphate  (cytosol)
   Genes: SAG0355_RS117020 or WP_000894037.1

70. fatty-acid--CoA ligase (ANTEISO17), EC 6.2.1.3
   ATP + CoA + Fatty acid (Anteiso-C17:0) ⇌ fa12coa,Anteiso-C17:0 CoA Anteisoheptadecanoyl-CoA + AMP + Diphosphate  (cytosol)
   Genes: WP_000894037.1 or SAG0355_RS117020

71. fatty-acid--CoA ligase (ISO14), EC 6.2.1.3
   ATP + CoA + Fatty acid (Iso-C14:0) ⇌ AMP + fa1coa,Iso-C14:0 CoA Isotetradecanoyl-CoA + Diphosphate  (cytosol)
   Genes: WP_000894037.1 or SAG0355_RS117020

72. fatty-acid--CoA ligase (ISO15), EC 6.2.1.3
   ATP + CoA + Fatty acid (Iso-C15:0) ⇌ AMP + fa3coa,Iso-C15:0 CoA Isopentadecanoyl-CoA + Diphosphate  (cytosol)
   Genes: SAG0355_RS117020 or WP_000894037.1

73. fatty-acid--CoA ligase (ISO16), EC 6.2.1.3
   ATP + CoA + Fatty acid (iso-C16:0) ⇌ AMP + fa6coa,Iso-C16:0 CoA Isohexadecanoyl-CoA + Diphosphate  (cytosol)
   Genes: WP_000894037.1 or SAG0355_RS117020

74. fatty-acid--CoA ligase (ISO17), EC 6.2.1.3
   ATP + CoA + Fatty acid (Iso-C17:0) ⇌ AMP + fa11coa, Iso-C17:0 CoA Isoheptadecanoyl-CoA + Diphosphate  (cytosol)
   Genes: SAG0355_RS117020 or WP_000894037.1

75. 3-hydroxyacyl-CoA dehydrogenase (acetoacetyl-CoA), EC 1.1.1.35
   Acetoacetyl-CoA + H+ + NADH ⇌ (S)-3-hydroxybutanoyl-CoA(4-) + NAD+  (cytosol)
   Genes: (SAG0355_RS112990 and unknown gene) or SAG0355_RS112990

76. 3-hydroxyacyl-CoA dehydratase (3-hydroxybutanoyl-CoA), EC 4.2.1.17
   (S)-3-hydroxybutanoyl-CoA(4-) ⇌ crotonoyl-CoA(4-) + H2O  (cytosol)
   Genes: WP_000667365.1

77. 3-hydroxyacyl-CoA dehydrogenase (3-oxohexanoyl-CoA), EC 1.1.1.35
   3-Oxohexanoyl-CoA + H+ + NADH ⇌ (S)-3-Hydroxyhexanoyl-CoA + NAD+  (cytosol)
   Genes: (SAG0355_RS112990 and unknown gene) or SAG0355_RS112990

78. 3-hydroxyacyl-CoA dehydrogenase (3-oxooctanoyl-CoA), EC 1.1.1.35
   3-Oxooctanoyl-CoA + H+ + NADH ⇌ (S)-3-Hydroxyoctanoyl-CoA + NAD+  (cytosol)
   Genes: (SAG0355_RS112990 and unknown gene) or SAG0355_RS112990

79. 3-hydroxyacyl-CoA dehydratase (3-hydroxyoctanoyl-CoA), EC 4.2.1.17
   (S)-3-Hydroxyoctanoyl-CoA ⇌ H2O + trans-Oct-2-enoyl-CoA  (cytosol)
   Genes: WP_000667365.1

80. 3-hydroxyacyl-CoA dehydrogenase (3-oxodecanoyl-CoA), EC 1.1.1.35
   3-Oxodecanoyl-CoA + H+ + NADH ⇌ (S)-3-Hydroxydecanoyl-CoA + NAD+  (cytosol)
   Genes: (unknown gene and SAG0355_RS112990) or SAG0355_RS112990

81. 3-hydroxyacyl-CoA dehydratase (3-hydroxydecanoyl-CoA), EC 4.2.1.17
   (S)-3-Hydroxydecanoyl-CoA ⇌ trans-Dec-2-enoyl-CoA + H2O  (cytosol)
   Genes: WP_000667365.1

82. 3-hydroxyacyl-CoA dehydrogenase (3-oxododecanoyl-CoA), EC 1.1.1.35
   3-Oxododecanoyl-CoA + H+ + NADH ⇌ (S)-3-Hydroxydodecanoyl-CoA + NAD+  (cytosol)
   Genes: (SAG0355_RS112990 and unknown gene) or SAG0355_RS112990

83. 3-hydroxyacyl-CoA dehydratase (3-hydroxydodecanoyl-CoA), EC 4.2.1.17
   (S)-3-Hydroxydodecanoyl-CoA ⇌ trans-Dodec-2-enoyl-CoA + H2O  (cytosol)
   Genes: WP_000667365.1

84. 3-hydroxyacyl-CoA dehydrogenase (3-oxotetradecanoyl-CoA), EC 1.1.1.35
   3-Oxotetradecanoyl-CoA + H+ + NADH ⇌ (S)-3-Hydroxytetradecanoyl-CoA + NAD+  (cytosol)
   Genes: (unknown gene and SAG0355_RS112990) or SAG0355_RS112990

85. 3-hydroxyacyl-CoA dehydratase (3-hydroxytetradecanoyl-CoA), EC 4.2.1.17
   (S)-3-Hydroxytetradecanoyl-CoA ⇌ H2O + trans-Tetradec-2-enoyl-CoA  (cytosol)
   Genes: WP_000667365.1

86. 3-hydroxyacyl-CoA dehydrogenase (3-oxohexadecanoyl-CoA), EC 1.1.1.35
   3-oxopalmitoyl-CoA(4-) + H+ + NADH ⇌ (S)-3-Hydroxyhexadecanoyl-CoA + NAD+  (cytosol)
   Genes: (unknown gene and SAG0355_RS112990) or SAG0355_RS112990

87. 3-hydroxyacyl-CoA dehydratase (3-hydroxyhexadecanoyl-CoA), EC 4.2.1.17
   (S)-3-Hydroxyhexadecanoyl-CoA ⇌ H2O + trans-Hexadec-2-enoyl-CoA  (cytosol)
   Genes: WP_000667365.1

88. 3-hydroxyadipyl-CoA dehydrogenase (NADH), EC 1.1.1.35
   (3S)-3-Hydroxyadipyl-CoA + NAD+ → H+ + NADH + 3-Oxoadipyl-CoA  (cytosol)
   Genes: (unknown gene and SAG0355_RS112990) or SAG0355_RS112990

89. beta-ketoacyl-ACP synthase, EC 2.3.1.41
   Acetyl-ACP + H+ + Malonyl-[acyl-carrier protein] → acyl carrier protein + Acetoacetyl-ACP + CO2  (cytosol)
   Genes: (SAG0355_RS113570 or SAG0355_RS112120) and SAG0355_RS112145

90. 3-oxoacyl-[acyl-carrier-protein] reductase (n-C4:0), EC 1.1.1.100
   Acetoacetyl-ACP + H+ + NADPH ⇌ (3R)-3-Hydroxyacyl-[acyl-carrier protein] + NADP+  (cytosol)
   Genes: SAG0355_RS113535 or SAG0355_RS112125

91. 3-hydroxyacyl-[acyl-carrier-protein] dehydratase (n-C4:0), EC 4.2.1.59
   (3R)-3-Hydroxyacyl-[acyl-carrier protein] → But-2-enoyl-[acyl-carrier protein] + H2O  (cytosol)

92. enoyl-[acyl-carrier-protein] reductase (NADH) (n-C4:0), EC 1.3.1.9
   But-2-enoyl-[acyl-carrier protein] + H+ + NADH → Butyryl-ACP (n-C4:0ACP) + NAD+  (cytosol)

93. 3-oxoacyl-[acyl-carrier-protein] synthase (n-C6:0), EC 2.3.1.41
   Butyryl-ACP (n-C4:0ACP) + H+ + Malonyl-[acyl-carrier protein] → 3-Oxohexanoyl-[acyl-carrier protein] + acyl carrier protein + CO2  (cytosol)
   Genes: SAG0355_RS112145 and (SAG0355_RS113570 or SAG0355_RS112120)

94. 3-oxoacyl-[acyl-carrier-protein] reductase (n-C6:0), EC 1.1.1.100
   3-Oxohexanoyl-[acyl-carrier protein] + H+ + NADPH ⇌ (R)-3-Hydroxyhexanoyl-[acyl-carrier protein] + NADP+  (cytosol)
   Genes: SAG0355_RS112125 or SAG0355_RS113535

95. 3-hydroxyacyl-[acyl-carrier-protein] dehydratase (n-C6:0), EC 4.2.1.59
   (R)-3-Hydroxyhexanoyl-[acyl-carrier protein] → H2O + trans-Hex-2-enoyl-[acyl-carrier protein]  (cytosol)

96. enoyl-[acyl-carrier-protein] reductase (NADH) (n-C6:0), EC 1.3.1.9
   H+ + NADH + trans-Hex-2-enoyl-[acyl-carrier protein] → Hexanoyl-ACP (n-C6:0ACP) + NAD+  (cytosol)

97. 3-oxoacyl-[acyl-carrier-protein] synthase (n-C8:0), EC 2.3.1.41
   H+ + Hexanoyl-ACP (n-C6:0ACP) + Malonyl-[acyl-carrier protein] → 3-Oxooctanoyl-[acyl-carrier protein] + acyl carrier protein + CO2  (cytosol)
   Genes: SAG0355_RS112145 and (SAG0355_RS112120 or SAG0355_RS113570)

98. 3-oxoacyl-[acyl-carrier-protein] reductase (n-C8:0), EC 1.1.1.100
   3-Oxooctanoyl-[acyl-carrier protein] + H+ + NADPH ⇌ (R)-3-Hydroxyoctanoyl-[acyl-carrier protein] + NADP+  (cytosol)
   Genes: SAG0355_RS113535 or SAG0355_RS112125

99. 3-hydroxyacyl-[acyl-carrier-protein] dehydratase (n-C8:0), EC 4.2.1.59
   (R)-3-Hydroxyoctanoyl-[acyl-carrier protein] → H2O + trans-Oct-2-enoyl-[acyl-carrier protein]  (cytosol)

100. enoyl-[acyl-carrier-protein] reductase (NADH) (n-C8:0), EC 1.3.1.9
   H+ + NADH + trans-Oct-2-enoyl-[acyl-carrier protein] → NAD+ + Octanoyl-ACP (n-C8:0ACP)  (cytosol)

101. 3-oxoacyl-[acyl-carrier-protein] synthase (n-C10:0), EC 2.3.1.41
   H+ + Malonyl-[acyl-carrier protein] + Octanoyl-ACP (n-C8:0ACP) → 3-Oxodecanoyl-[acyl-carrier protein] + acyl carrier protein + CO2  (cytosol)
   Genes: SAG0355_RS112145 and (SAG0355_RS113570 or SAG0355_RS112120)

102. 3-oxoacyl-[acyl-carrier-protein] reductase (n-C10:0), EC 1.1.1.100
   3-Oxodecanoyl-[acyl-carrier protein] + H+ + NADPH ⇌ (R)-3-Hydroxydecanoyl-[acyl-carrier protein] + NADP+  (cytosol)
   Genes: SAG0355_RS112125 or SAG0355_RS113535

103. 3-hydroxyacyl-[acyl-carrier-protein] dehydratase (n-C10:0), EC 4.2.1.59
   (R)-3-Hydroxydecanoyl-[acyl-carrier protein] → H2O + trans-Dec-2-enoyl-[acyl-carrier protein]  (cytosol)

104. enoyl-[acyl-carrier-protein] reductase (NADH) (n-C10:0), EC 1.3.1.9
   H+ + NADH + trans-Dec-2-enoyl-[acyl-carrier protein] → Decanoyl-ACP (n-C10:0ACP) + NAD+  (cytosol)

105. 3-oxoacyl-[acyl-carrier-protein] synthase (n-C12:0), EC 2.3.1.41
   Decanoyl-ACP (n-C10:0ACP) + H+ + Malonyl-[acyl-carrier protein] → 3-Oxododecanoyl-[acyl-carrier protein] + acyl carrier protein + CO2  (cytosol)
   Genes: (SAG0355_RS112120 or SAG0355_RS113570) and SAG0355_RS112145

106. 3-oxoacyl-[acyl-carrier-protein] reductase (n-C12:0), EC 1.1.1.100
   3-Oxododecanoyl-[acyl-carrier protein] + H+ + NADPH ⇌ (R)-3-Hydroxydodecanoyl-[acyl-carrier protein] + NADP+  (cytosol)
   Genes: SAG0355_RS112125 or SAG0355_RS113535

107. 3-hydroxyacyl-[acyl-carrier-protein] dehydratase (n-C12:0), EC 4.2.1.59
   (R)-3-Hydroxydodecanoyl-[acyl-carrier protein] → H2O + trans-Dodec-2-enoyl-[acyl-carrier protein]  (cytosol)

108. enoyl-[acyl-carrier-protein] reductase (NADH) (n-C12:0), EC 1.3.1.9
   H+ + NADH + trans-Dodec-2-enoyl-[acyl-carrier protein] → Dodecanoyl-ACP (n-C12:0ACP) + NAD+  (cytosol)

109. 3-oxoacyl-[acyl-carrier-protein] synthase (n-C14:0), EC 2.3.1.41
   Dodecanoyl-ACP (n-C12:0ACP) + H+ + Malonyl-[acyl-carrier protein] → 3-Oxotetradecanoyl-[acyl-carrier protein] + acyl carrier protein + CO2  (cytosol)
   Genes: SAG0355_RS112145 and (SAG0355_RS113570 or SAG0355_RS112120)

110. 3-oxoacyl-[acyl-carrier-protein] reductase (n-C14:0), EC 1.1.1.100
   3-Oxotetradecanoyl-[acyl-carrier protein] + H+ + NADPH ⇌ (R)-3-Hydroxytetradecanoyl-[acyl-carrier protein] + NADP+  (cytosol)
   Genes: SAG0355_RS113535 or SAG0355_RS112125

111. 3-hydroxyacyl-[acyl-carrier-protein] dehydratase (n-C14:0), EC 4.2.1.59
   (R)-3-Hydroxytetradecanoyl-[acyl-carrier protein] → H2O + trans-Tetradec-2-enoyl-[acyl-carrier protein]  (cytosol)

112. enoyl-[acyl-carrier-protein] reductase (NADH) (n-C14:0), EC 1.3.1.9
   H+ + NADH + trans-Tetradec-2-enoyl-[acyl-carrier protein] → Myristoyl-ACP (n-C14:0ACP) + NAD+  (cytosol)

113. 3-oxoacyl-[acyl-carrier-protein] synthase (n-C16:0), EC 2.3.1.41
   H+ + Malonyl-[acyl-carrier protein] + Myristoyl-ACP (n-C14:0ACP) → 3-Oxohexadecanoyl-[acyl-carrier protein] + acyl carrier protein + CO2  (cytosol)
   Genes: SAG0355_RS112145 and (SAG0355_RS113570 or SAG0355_RS112120)

114. 3-oxoacyl-[acyl-carrier-protein] reductase (n-C16:0), EC 1.1.1.100
   3-Oxohexadecanoyl-[acyl-carrier protein] + H+ + NADPH ⇌ R-3-hydroxypalmitoyl-[acyl-carrier protein] + NADP+  (cytosol)
   Genes: SAG0355_RS113535 or SAG0355_RS112125

115. 3-hydroxyacyl-[acyl-carrier-protein] dehydratase (n-C16:0), EC 4.2.1.59
   R-3-hydroxypalmitoyl-[acyl-carrier protein] → H2O + trans-Hexadec-2-enoyl-[acyl-carrier protein]  (cytosol)

116. enoyl-[acyl-carrier-protein] reductase (NADH) (n-C16:0), EC 1.3.1.9
   H+ + NADH + trans-Hexadec-2-enoyl-[acyl-carrier protein] → NAD+ + Palmitoyl-ACP (n-C16:0ACP)  (cytosol)

117. 3-oxoacyl-[acyl-carrier-protein] synthase (n-C18:0), EC 2.3.1.41
   H+ + Malonyl-[acyl-carrier protein] + Palmitoyl-ACP (n-C16:0ACP) → 3-Oxooctadecanoyl-[acyl-carrier protein] + acyl carrier protein + CO2  (cytosol)
   Genes: (SAG0355_RS113570 or SAG0355_RS112120) and SAG0355_RS112145

118. 3-oxoacyl-[acyl-carrier-protein] reductase (n-C18:0), EC 1.1.1.100
   3-Oxooctadecanoyl-[acyl-carrier protein] + H+ + NADPH ⇌ (R)-3-Hydroxyoctadecanoyl-[acyl-carrier protein] + NADP+  (cytosol)
   Genes: SAG0355_RS113535 or SAG0355_RS112125

119. 3-hydroxyacyl-[acyl-carrier-protein] dehydratase (n-C18:0), EC 4.2.1.59
   (R)-3-Hydroxyoctadecanoyl-[acyl-carrier protein] → H2O + trans-octadec-2-enoyl-[acyl-carrier protein]  (cytosol)

120. enoyl-[acyl-carrier-protein] reductase (NADH) (n-C18:0), EC 1.3.1.9
   H+ + NADH + trans-octadec-2-enoyl-[acyl-carrier protein] → NAD+ + Octadecanoyl-ACP (n-C18:0ACP)  (cytosol)

Genes: SAG0355_RS112125, SAG0355_RS113535, SAG0355_RS112145, SAG0355_RS113570, SAG0355_RS112120, WP_000667365.1, WP_000894037.1, SAG0355_RS117020, SAG0355_RS112990